One subsystem of Genome-scale model of Yarrowia lipolytica W29 (yhong075-sketch/iyali26_gem), a genome-scale metabolic model of Yarrowia lipolytica: 5 reactions and 3 genes.

reaction | equation | compartment | EC | gene rule | PMID
4-aminobutanoate:2-oxoglutarate aminotransferase | 2-oxoglutarate + 4-Aminobutanoate <-> L-glutamate + Succinate semialdehyde + H+_p+1 | cytoplasm | 2.6.1.19 | YALI1_E21915g | -
Succinate-semialdehyde:NADP+ oxidoreductase | H2O + NADP(+)_C21H28N7O17P3 + Succinate semialdehyde -> NADPH + succinate | cytoplasm | 1.2.1.16 | YALI1_F33681g | -
glutamate decarboxylase | L-glutamate -> carbon dioxide + gamma-aminobutyrate | cytoplasm | 4.1.1.15 | YALI1_F11827g | -
4-aminobutyrate transaminase | 2-oxoglutarate + gamma-aminobutyrate -> L-glutamate + succinic semialdehyde + H+_p+1 | cytoplasm | 2.6.1.19 | YALI1_E21915g | -
succinate-semialdehyde dehydrogenase (NADP) | H2O + NADP(+)_C21H28N7O17P3 + succinic semialdehyde -> NADPH + succinate | cytoplasm | 1.2.1.16 | YALI1_F33681g | -

Genes: YALI1_E21915g, YALI1_F11827g, YALI1_F33681g

Subsystem: Butanoate metabolism